AGORA2 Streptococcus agalactiae GB00601: Squalene and cholesterol synthesis
Organism: Streptococcus agalactiae GB00601
7 reactions and 14 genes.

reaction | equation | compartment | EC | gene rule | PMID
FDPDPL: (2E,6E)-farnesyl-diphosphate diphosphate-lyase(alpha-farnesene-forming) | Farnesyl diphosphate <=> alpha-Farnesene + Diphosphate | cytosol | - | WP_001269908.1 or SAG0332_RS118805 | -
HMGCOARxi: Hydroxymethylglutaryl CoA reductase (ir) | 2 proton + Hydroxymethylglutaryl-CoA + 2 Nicotinamide adenine dinucleotide - reduced => Coenzyme A + (R)-mevalonate + 2 Nicotinamide adenine dinucleotide | cytosol | 1.1.1.88 | SAG0332_RS119215 | -
MEVK1c: Mevalonate Kinase (ATP) Cytosol | ATP + (R)-mevalonate => (R)-5-phosphonatomevalonate(3-) + ADP + proton | cytosol | - | (WP_000659719.1 or SAG0332_RS119170) or (WP_000164268.1 or SAG0332_RS113035) | -
PMEVKc: Phosphomevalonate Kinase, Cytosol | (R)-5-phosphonatomevalonate(3-) + ATP => (R)-5-Diphosphomevalonate + ADP | cytosol | - | SAG0332_RS119180 or WP_000241520.1 | -
DPMVDc: Diphosphomevalonate Decarboxylase, Cytosol | (R)-5-Diphosphomevalonate + ATP => ADP + Carbon dioxide + Isopentenyl diphosphate + hydrogenphosphate | cytosol | - | SAG0332_RS119175 or WP_000348826.1 | -
IPDDI: Isopentenyl-Diphosphate D-Isomerase | Isopentenyl diphosphate <=> Dimethylallyl diphosphate | cytosol | 5.3.3.2 | SAG0332_RS119185 | -
HMGCOAS: Hydroxymethylglutaryl CoA synthase | Coenzyme A + proton + Hydroxymethylglutaryl-CoA <=> Acetoacetyl-CoA + Acetyl-CoA + Water | cytosol | 2.3.3.10 | WP_001244949.1 or SAG0332_RS119220 | -